Generated by homology with MetaCyc database (JunGeng/Microbiota-D3): (5Z)-dodecenoate biosynthesis I
Organism: Blautia obeum ATCC 29174
4 reactions and 3 genes.

1. (R)3-hydroxydecenoyl-[acp]-[acyl-carrier protein]hydro-lyase (trans-Delta2-decenoyl-[acyl-carrier-protein]-forming);(R)-3-hydroxydecanoyl-[acp] dehydratase;(3R)-3-hydroxydecanoyl-[acyl-carrier protein] dehydratase;3-hydroxydecanoyl-[acp] dehydrase;(3R)-3-hydroxydecanoyl-[acp] dehydratase;3-hydroxydecanoyl-[acyl-carrier-protein] dehydratase, EC 2.3.1.86, 2.3.1.85, 4.2.1.59
   (R)-3-Hydroxydecanoyl-[acyl-carrier protein] → O-(S-2E-decenoylpantetheine-4'-phosphoryl)-L-serine residue + H2O  (system)
   Genes: fabZ

2. trans-2-decenoyl-ACP isomerase;(2E)-dec-2-enoyl-[acp] isomerase;trans-2-decenoyl-[acyl-carrier-protein] isomerase;trans-2-decenoyl-[acyl-carrier protein] isomerase, EC 5.3.3.14
   O-(S-2E-decenoylpantetheine-4'-phosphoryl)-L-serine residue ⇌ Cis-delta-3-decenoyl-ACPs  (system)
   Genes: fabZ
   Rhea 23571; KEGG R07639

3. (5Z)-3-oxo-dodec-5-enoyl-[acp] synthase;beta-keto-cis-Delta5-dodecenoyl-[acp] synthase, EC 2.3.1.179, 2.3.1.41
   Cis-delta-3-decenoyl-ACPs + Malonyl-acyl-carrierprotein- + H+ → Acyl carrier protein + CO2 + O-[S-3-oxo-(5Z-dodecenoylpantetheine)-4'-phosphoryl]-L-serine residue  (system)
   Genes: fabF
   Evidence: PMID 11566998

4. 3-oxo-cis-Delta5-dodecenoyl-[acp] reductase, EC 1.1.1.100
   NADPH + H+ + O-[S-3-oxo-(5Z-dodecenoylpantetheine)-4'-phosphoryl]-L-serine residue → NADP+ + O-[S-(3R)-hydroxy-(5Z)-dodecenoylpantetheine-4'-phosphoryl]-L-serine residue  (system)
   Genes: fabG

Genes: fabZ, fabF, fabG